Urea cycle in Carnobacterium maltaromaticum
Subsystem of Carnobacterium_maltaromaticum_S42_bc37_testmultiplegenomes (TheMEMOLab/SalmonMicrobialGenomeAtlas_SMGA), a genome-scale metabolic model of Carnobacterium maltaromaticum. It holds 5 reactions and 24 genes.

reaction | equation | compartment | EC | gene rule | PMID
ACGS: N-acetylglutamate synthase | Acetyl-CoA + L-glutamate → N-acetyl-L-glutamate(2-) + CoA + H+ | cytosol | 2.3.1.1 | (Carnobacterium_maltaromaticum_S42_bc37__testmultiplegenomes.RAST.CDS.1831 or Carnobacterium_maltaromaticum_S42_bc37__testmultiplegenomes.RAST.CDS.1832) or (Carnobacterium_maltaromaticum_S42_bc37__testmultiplegenomes.RAST.CDS.1061 or Carnobacterium_maltaromaticum_S42_bc37__testmultiplegenomes.RAST.CDS.1242 or Carnobacterium_maltaromaticum_S42_bc37__testmultiplegenomes.RAST.CDS.3284 or Carnobacterium_maltaromaticum_S42_bc37__testmultiplegenomes.RAST.CDS.68 or Carnobacterium_maltaromaticum_S42_bc37__testmultiplegenomes.RAST.CDS.1681 or Carnobacterium_maltaromaticum_S42_bc37__testmultiplegenomes.RAST.CDS.1865 or Carnobacterium_maltaromaticum_S42_bc37__testmultiplegenomes.RAST.CDS.377 or Carnobacterium_maltaromaticum_S42_bc37__testmultiplegenomes.RAST.CDS.858 or Carnobacterium_maltaromaticum_S42_bc37__testmultiplegenomes.RAST.CDS.695 or Carnobacterium_maltaromaticum_S42_bc37__testmultiplegenomes.RAST.CDS.4213 or Carnobacterium_maltaromaticum_S42_bc37__testmultiplegenomes.RAST.CDS.1189 or Carnobacterium_maltaromaticum_S42_bc37__testmultiplegenomes.RAST.CDS.2515 or Carnobacterium_maltaromaticum_S42_bc37__testmultiplegenomes.RAST.CDS.1825 or Carnobacterium_maltaromaticum_S42_bc37__testmultiplegenomes.RAST.CDS.1471 or Carnobacterium_maltaromaticum_S42_bc37__testmultiplegenomes.RAST.CDS.3327 or Carnobacterium_maltaromaticum_S42_bc37__testmultiplegenomes.RAST.CDS.696) | -
ACODAr: Acetylornithine deacetylase, reversible | N(2)-acetyl-L-ornithine + H2O ⇌ Acetate + Ornithine | cytosol | - | Carnobacterium_maltaromaticum_S42_bc37__testmultiplegenomes.RAST.CDS.3253 or Carnobacterium_maltaromaticum_S42_bc37__testmultiplegenomes.RAST.CDS.1290 or Carnobacterium_maltaromaticum_S42_bc37__testmultiplegenomes.RAST.CDS.570 | -
OCBT: ornithine carbamoyltransferase | Carbamoyl phosphate + Ornithine ⇌ L-citrulline + H+ + phosphate | cytosol | 2.1.3.3 | Carnobacterium_maltaromaticum_S42_bc37__testmultiplegenomes.RAST.CDS.1837 or Carnobacterium_maltaromaticum_S42_bc37__testmultiplegenomes.RAST.CDS.336 | -
AGPR: N-acetyl-g-glutamyl-phosphate reductase | 2-acetamido-5-oxopentanoate + NADP+ + phosphate ⇌ N-acetyl-L-gamma-glutamyl phosphate(3-) + H+ + NADPH | cytosol | 1.2.1.38 | Carnobacterium_maltaromaticum_S42_bc37__testmultiplegenomes.RAST.CDS.1830 | -
G5SADs: L-Glutamate 5-Semialdehyde Dehydratase (Spontaneous) | L-Glutamate 5-semialdehyde → 1-Pyrroline-5-carboxylate + H2O + H+ | cytosol | - | - | -

Genes: Carnobacterium_maltaromaticum_S42_bc37__testmultiplegenomes.RAST.CDS.1831, Carnobacterium_maltaromaticum_S42_bc37__testmultiplegenomes.RAST.CDS.1832, Carnobacterium_maltaromaticum_S42_bc37__testmultiplegenomes.RAST.CDS.1061, Carnobacterium_maltaromaticum_S42_bc37__testmultiplegenomes.RAST.CDS.1242, Carnobacterium_maltaromaticum_S42_bc37__testmultiplegenomes.RAST.CDS.3284, Carnobacterium_maltaromaticum_S42_bc37__testmultiplegenomes.RAST.CDS.68, Carnobacterium_maltaromaticum_S42_bc37__testmultiplegenomes.RAST.CDS.1681, Carnobacterium_maltaromaticum_S42_bc37__testmultiplegenomes.RAST.CDS.1865, Carnobacterium_maltaromaticum_S42_bc37__testmultiplegenomes.RAST.CDS.377, Carnobacterium_maltaromaticum_S42_bc37__testmultiplegenomes.RAST.CDS.858, Carnobacterium_maltaromaticum_S42_bc37__testmultiplegenomes.RAST.CDS.695, Carnobacterium_maltaromaticum_S42_bc37__testmultiplegenomes.RAST.CDS.4213, Carnobacterium_maltaromaticum_S42_bc37__testmultiplegenomes.RAST.CDS.1189, Carnobacterium_maltaromaticum_S42_bc37__testmultiplegenomes.RAST.CDS.2515, Carnobacterium_maltaromaticum_S42_bc37__testmultiplegenomes.RAST.CDS.1825, Carnobacterium_maltaromaticum_S42_bc37__testmultiplegenomes.RAST.CDS.1471, Carnobacterium_maltaromaticum_S42_bc37__testmultiplegenomes.RAST.CDS.3327, Carnobacterium_maltaromaticum_S42_bc37__testmultiplegenomes.RAST.CDS.696, Carnobacterium_maltaromaticum_S42_bc37__testmultiplegenomes.RAST.CDS.3253, Carnobacterium_maltaromaticum_S42_bc37__testmultiplegenomes.RAST.CDS.1290, Carnobacterium_maltaromaticum_S42_bc37__testmultiplegenomes.RAST.CDS.570, Carnobacterium_maltaromaticum_S42_bc37__testmultiplegenomes.RAST.CDS.1830, Carnobacterium_maltaromaticum_S42_bc37__testmultiplegenomes.RAST.CDS.1837, Carnobacterium_maltaromaticum_S42_bc37__testmultiplegenomes.RAST.CDS.336